KBase model GCF_001719165.1: Histidine metabolism
Organism: Erythrobacter litoralis
11 reactions and 17 genes.
The model file names no subsystems; reactions are grouped by the subsystem or pathway that their identifiers have in BiGG, VMH, KEGG or MetaCyc, so a group may be only a fragment of its pathway.

1. 5-Amino-2-oxopentanoate:2-oxoglutarate aminotransferase (rxn02320_c0), EC 2.6.1.9
   2-Oxoglutarate + L-histidinol-phosphate <=> L-Glutamate + imidazole acetol-phosphate  (cytosol)
   Genes: Ga0102493_RS13550

2. 1-(5-phospho-D-ribosyl)-ATP:diphosphate phospho-alpha-D-ribosyl-transferase (rxn00789_c0), EC 2.4.2.17
   ATP + PRPP => PPi + H+ + Phosphoribosyl-ATP  (cytosol)
   Genes: Ga0102493_RS10695 or Ga0102493_RS11510

3. Phosphoribosyl-ATP pyrophosphohydrolase (rxn02834_c0), EC 3.6.1.31
   H2O + Phosphoribosyl-ATP => PPi + 2 H+ + Phosphoribosyl-AMP  (cytosol)
   Genes: Ga0102493_RS08030 and Ga0102493_RS03810

4. 1-(5-phospho-D-ribosyl)-AMP 1,6-hydrolase (rxn02835_c0), EC 3.5.4.19
   H2O + Phosphoribosyl-AMP <=> phosphoribosylformiminoaicar-phosphate  (cytosol)
   Genes: Ga0102493_RS08030 and Ga0102493_RS03810

5. N-(5'-Phospho-D-ribosylformimino)-5-amino-1- (5''-phospho-D-ribosyl)-4-imidazolecarboxamide ketol-isomerase (rxn03175_c0), EC 5.3.1.16
   H+ + phosphoribosylformiminoaicar-phosphate <=> phosphoribulosylformimino-AICAR-phosphate  (cytosol)
   Genes: Ga0102493_RS03795

6. Imidazole-glycerol-3-phosphate synthase (rxn03135_c0), EC 2.4.2.-, 4.1.3.-, 4.3.2.10
   L-Glutamine + phosphoribulosylformimino-AICAR-phosphate => L-Glutamate + 2 H+ + D-erythro-imidazol-glycerol-phosphate + AICAR  (cytosol)
   Genes: Ga0102493_RS03805 and Ga0102493_RS03790

7. D-erythro-1-(Imidazol-4-yl)glycerol 3-phosphate hydro-lyase (rxn02473_c0), EC 4.2.1.19
   D-erythro-imidazol-glycerol-phosphate => H2O + imidazole acetol-phosphate  (cytosol)
   Genes: Ga0102493_RS03785

8. L-Histidinol-phosphate phosphohydrolase (rxn02160_c0), EC 3.1.3.15
   H2O + L-histidinol-phosphate => Phosphate + L-Histidinol  (cytosol)
   Genes: Ga0102493_RS01100

9. L-Histidinol:NAD+ oxidoreductase (rxn02159_c0), EC 1.1.1.23
   NAD + L-Histidinol <=> NADH + H+ + L-Histidinal  (cytosol)
   Genes: Ga0102493_RS10700

10. L-Histidinal:NAD+ oxidoreductase (rxn00863_c0), EC 1.1.1.23
   H2O + NAD + L-Histidinal => NADH + 2 H+ + L-Histidine  (cytosol)
   Genes: Ga0102493_RS10700

11. Imidazole acetaldehyde:NAD+ oxidoreductase (rxn02853_c0), EC 1.2.1.3
   H2O + NAD + Imidazole acetaldehyde => NADH + 2 H+ + 4-Imidazoleacetate  (cytosol)
   Genes: Ga0102493_RS03460 and Ga0102493_RS14000 and Ga0102493_RS10285 and Ga0102493_RS10110 and Ga0102493_RS07235 and Ga0102493_RS10180